Phosphatidylcholine Biosynthesis PC(22:2(13Z,16Z)/22:2(13Z,16Z)) (SMP0014875, PW015746)

Organism: Homo sapiens
Category: Metabolite Pathway / Metabolic

Summary
Phosphatidylcholines (PC) are a class of phospholipids that incorporate a phosphocholine headgroup into a diacylglycerol backbone. They are the most abundant phospholipid in eukaryotic cell membranes and has both structural and signalling roles. In eukaryotes, there exist two phosphatidylcholine biosynthesis pathways: the Kennedy pathway and the methylation pathway. The Kennedy pathway begins with the direct phosphorylation of free choline into phosphocholine followed by conversion into CDP-choline and subsequently phosphatidylcholine. It is the major synthesis route in animals. The methylation pathway involves the 3 successive methylations of phosphatidylethanolamine to form phosphatidylcholine. The first reaction of the Kennedy pathway involves the cytosol-localized enzyme choline/ethanolamine kinase catalyzing the conversion of choline into phosphocholine. Second, choline-phosphate cytidylyltransferase, localized to the endoplasmic reticulum membrane, catalyzes the conversion of phosphocholine to CDP-choline. Last, choline/ethanolaminephosphotransferase catalyzes phosphatidylcholine biosynthesis from CDP-choline. It requires either magnesium or manganese ions as cofactors. A parallel Kennedy pathway forms phosphatidylethanolamine from ethanolamine - the only difference being a different enzyme, ethanolamine-phosphate cytidylyltransferase, catalyzing the second step. Phosphatidylethanolamine is also synthesized from phosphatidylserine in the mitochondrial membrane by phosphatidylserine decarboxylase. Phosphatidylethanolamine funnels into the methylation pathway in which phosphatidylethanolamine N-methyltransferase (PEMT) then catalyzes three sequential N-methylation steps to convert phosphatidylethanolamine to phosphatidylcholine. PEMT uses S-adenosyl-L-methionine as a methyl donor.

Reactions and transport
1. PS(22:2(13Z,16Z)/22:2(13Z,16Z)) => Carbon dioxide + PE(22:2(13Z,16Z)/22:2(13Z,16Z)); enzyme: Phosphatidylserine decarboxylase proenzyme (PISD)
2. PE(22:2(13Z,16Z)/22:2(13Z,16Z)) + S-Adenosylmethionine => S-Adenosylhomocysteine + PE-NMe(22:2(13Z,16Z)/22:2(13Z,16Z)); enzyme: Phosphatidylethanolamine N-methyltransferase (PEMT)
3. PE-NMe(22:2(13Z,16Z)/22:2(13Z,16Z)) + S-Adenosylmethionine => PE-NMe2(22:2(13Z,16Z)/22:2(13Z,16Z)) + S-Adenosylhomocysteine; enzyme: Phosphatidylethanolamine N-methyltransferase (PEMT); EC 2.1.1.71
4. PE-NMe2(22:2(13Z,16Z)/22:2(13Z,16Z)) + S-Adenosylmethionine => S-Adenosylhomocysteine + PC(22:2(13Z,16Z)/22:2(13Z,16Z)); enzyme: Phosphatidylethanolamine N-methyltransferase (PEMT); EC 2.1.1.71
5. Ethanolamine + Adenosine triphosphate => Adenosine diphosphate + Hydrogen Ion + O-Phosphoethanolamine; enzyme: Choline kinase alpha (CHKA); EC 2.7.1.82
6. Cytidine triphosphate + O-Phosphoethanolamine => CDP-Ethanolamine + Pyrophosphate; enzyme: Ethanolamine-phosphate cytidylyltransferase (PCYT2); EC 2.7.7.14
7. CDP-Ethanolamine + DG(22:2(13Z,16Z)/22:2(13Z,16Z)/0:0) => Cytidine monophosphate + PE(22:2(13Z,16Z)/22:2(13Z,16Z)); enzyme: Choline/ethanolaminephosphotransferase 1 (CEPT1)
8. Choline + Adenosine triphosphate => Adenosine diphosphate + Phosphorylcholine; enzyme: Choline kinase alpha (CHKA)
9. Cytidine triphosphate + Phosphorylcholine => CDP-Choline + Pyrophosphate; enzyme: Choline-phosphate cytidylyltransferase A (PCYT1A); EC 2.7.7.15
10. DG(22:2(13Z,16Z)/22:2(13Z,16Z)/0:0) + CDP-Choline => Cytidine monophosphate + PC(22:2(13Z,16Z)/22:2(13Z,16Z)) + Hydrogen Ion; enzyme: Choline/ethanolaminephosphotransferase 1 (CEPT1)

Proteins
Phosphatidylethanolamine N-methyltransferase (PEMT, Q9UBM1); Phosphatidylserine decarboxylase proenzyme (PISD, Q9UG56); Ethanolamine-phosphate cytidylyltransferase (PCYT2, Q99447); Choline/ethanolaminephosphotransferase 1 (CEPT1, Q9Y6K0); Choline kinase alpha (CHKA, P35790); Choline-phosphate cytidylyltransferase A (PCYT1A, P49585)

Metabolites
Adenosine diphosphate; Adenosine triphosphate; CDP-Choline; CDP-Ethanolamine; Carbon dioxide; Choline; Cytidine monophosphate; Cytidine triphosphate; DG(22:2(13Z,16Z)/22:2(13Z,16Z)/0:0); Ethanolamine; Hydrogen Ion; O-Phosphoethanolamine; PC(22:2(13Z,16Z)/22:2(13Z,16Z)); PE(22:2(13Z,16Z)/22:2(13Z,16Z)); PE-NMe(22:2(13Z,16Z)/22:2(13Z,16Z)); PE-NMe2(22:2(13Z,16Z)/22:2(13Z,16Z)); PS(22:2(13Z,16Z)/22:2(13Z,16Z)); Phosphorylcholine; Pyrophosphate; S-Adenosylhomocysteine; S-Adenosylmethionine

References
PMID 19915674, PMID 22791820, PMID 10893425, PMID 24387990, PMID 24387991, PMID 7918629, PMID 9083101, PMID 14702039